Path2Models BMID000000141449: Primary bile acid biosynthesis
Organism: Thioalkalivibrio sp. (strain HL-EbGR7)
1 reaction.
The model assigns no subsystems; reactions are grouped by the KEGG pathway of their KEGG reaction, so a group may be only a fragment of its pathway. Arrows are two-way because the pipeline did not curate directions.

1. Glycocholate amidohydrolase, EC 3.5.1.24
   glycocholate + H2O <-> glycine + cholate  (intracellular)